A KEGG organism pathway
Organism: Symphalangus syndactylus (siamang) (Eukaryotes > Animals > Mammals > Primates)
Derived from the reference map by orthology, which does not show that the pathway is active here.

Reactions
  epsilon-Caprolactone => 6-Hydroxyhexanoic acid. epsilon-Caprolactone + H2O <=> 6-Hydroxyhexanoic acid (R03751, EC 3.1.1.17). Catalysed by gluconolactonase: RGN (129475050).
  6-Hydroxyhexanoic acid => Adipate semialdehyde. 6-Hydroxyhexanoic acid + NADP+ <=> Adipate semialdehyde + NADPH + H+ (R05231, EC 1.1.1.2). Catalysed by alcohol dehydrogenase (NADP+): AKR1A1 (129469095).
  1-Hydroxymethylnaphthalene => 1-Naphthaldehyde. 1-Hydroxymethylnaphthalene + NAD+ <=> 1-Naphthaldehyde + NADH + H+ (R06917, EC 1.1.1.1). Catalysed by S-(hydroxymethyl)glutathione dehydrogenase / alcohol dehydrogenase: ADH5 (129492091).
  (2-Naphthyl)methanol => 2-Naphthaldehyde. (2-Naphthyl)methanol + NAD+ <=> 2-Naphthaldehyde + NADH + H+ (R06927, EC 1.1.1.1). Catalysed by S-(hydroxymethyl)glutathione dehydrogenase / alcohol dehydrogenase: ADH5.

This pathway is Degradation of aromatic compounds - Symphalangus syndactylus (siamang).
KEGG pathway ssyn01220
Class: Pathway map

Microorganisms are known to be capable of degrading diverse chemical substances including man-made chemicals in the environment that are mostly aromatic compounds. This diagram illustrates combination patterns of reaction modules for biodegradation of aromatic compounds, consisting of three main types of ring dihydroxylation modules, followed by meta- or ortho-cleavage modules, together with an optional preprocessing module for converting methyl group to carboxyl group on the aromatic ring.
